A KEGG organism pathway
Organism: Treponema pallidum subsp. pallidum Chicago (Prokaryotes > Bacteria > Spirochaetota > Treponema)
Genes are placed on KEGG's reference pathway by orthology. The organism may not use every step.

Reactions
- L-Selenocysteine => L-Alanine + Hydrogen selenide. L-Selenocysteine + Reduced acceptor <=> Hydrogen selenide + L-Alanine + Acceptor (R03599, EC 4.4.1.16). Catalysed by cysteine desulfurase / selenocysteine lyase: TPChic_0614.
- L-Selenomethionine => Selenomethionyl-tRNA(Met). ATP + L-Selenomethionine + tRNA(Met) <=> AMP + Diphosphate + Selenomethionyl-tRNA(Met) (R04773, EC 6.1.1.10). Catalysed by methionyl-tRNA synthetase: TPChic_0798.
- Selenite => Hydrogen selenide. Hydrogen selenide + 3 NADP+ + 3 H2O <=> Selenite + 3 NADPH + 5 H+ (R03596, EC 1.8.1.9). Catalysed by thioredoxin reductase (NADPH): trxB (TPChic_0814).
- Methylselenic acid => Methaneselenol. 2 NADPH + 2 H+ + Methylselenic acid <=> 2 NADP+ + 2 H2O + Methaneselenol (R09372, EC 1.8.1.9). Catalysed by thioredoxin reductase (NADPH): trxB.

This pathway is Selenocompound metabolism - Treponema pallidum subsp. pallidum Chicago.
KEGG pathway tph00450
Class: Metabolism > Metabolism of other amino acids
